Membrane Lipid Metabolism in an organism or community that the file does not name
Subsystem of SRR9206431.asm1 (Gibbons-Lab/2021_microbiome_course_data), a genome-scale metabolic model of an organism or community that the file does not name. It holds 35 reactions and 14 genes.
The model file names no subsystems; reactions are grouped by the subsystem or pathway that their identifiers have in BiGG, VMH, KEGG or MetaCyc, so a group may be only a fragment of its pathway.

reaction | equation | compartment | EC | gene rule | PMID
Acetyl-CoA carboxylase | Acetyl-CoA + ATP + Bicarbonate => ADP + H+ + Malonyl CoA + Phosphate | cytosol | 6.4.1.2 | k141_13_69 or k141_13_70 or k141_46_227 or k141_81_23 or (k141_13_68 and k141_13_69) or (k141_13_68 and k141_81_23) or (k141_43_27 and k141_81_23) or (k141_81_21 and k141_81_23) | -
Malonyl-CoA-ACP transacylase | Acyl carrier protein + Malonyl CoA <=> CoA + Malonyl-[acyl-carrier protein] | cytosol | 2.3.1.-, 2.3.1.0, 2.3.1.39, 2.3.1.85, 2.3.1.86 | k141_46_85 or (k141_46_85 and k141_79_46) | -
Acyl-CoA dehydrogenase (hexanoyl-CoA) | FAD + Hexanoyl-CoA (n-C6:0CoA) <=> FADH2 + Trans-Hex-2-enoyl-CoA | cytosol | 1.3.99.3 | k141_43_90 | -
3-hydroxyacyl-CoA dehydratase (3-hydroxyhexanoyl-CoA) | (S)-3-Hydroxyhexanoyl-CoA <=> H2O + Trans-Hex-2-enoyl-CoA | cytosol | 4.2.1.17, 4.2.1.74 | k141_50_10 | -
Acyl-CoA dehydrogenase (octanoyl-CoA) | FAD + Octanoyl-CoA (n-C8:0CoA) <=> FADH2 + Trans-Oct-2-enoyl-CoA | cytosol | 1.3.3.6, 1.3.8.7, 1.3.8.8, 1.3.99.-, 1.3.99.3 | k141_43_90 | -
3-hydroxyacyl-CoA dehydratase (3-hydroxyoctanoyl-CoA) | (S)-3-Hydroxyoctanoyl-CoA <=> H2O + Trans-Oct-2-enoyl-CoA | cytosol | 4.2.1.17, 4.2.1.74 | k141_50_10 | -
Acyl-CoA dehydrogenase (decanoyl-CoA) | Decanoyl-CoA (n-C10:0CoA) + FAD <=> Trans-Dec-2-enoyl-CoA + FADH2 | cytosol | 1.3.99.3 | k141_43_90 | -
3-hydroxyacyl-CoA dehydratase (3-hydroxydecanoyl-CoA) | (S)-3-Hydroxydecanoyl-CoA <=> Trans-Dec-2-enoyl-CoA + H2O | cytosol | 4.2.1.17, 4.2.1.74 | k141_50_10 | -
Acyl-CoA dehydrogenase (dodecanoyl-CoA) | Dodecanoyl-CoA (n-C12:0CoA) + FAD <=> Trans-Dodec-2-enoyl-CoA + FADH2 | cytosol | 1.3.3.6, 1.3.8.7, 1.3.8.8, 1.3.99.-, 1.3.99.3 | k141_43_90 | -
3-hydroxyacyl-CoA dehydratase (3-hydroxydodecanoyl-CoA) | (S)-3-Hydroxydodecanoyl-CoA <=> Trans-Dodec-2-enoyl-CoA + H2O | cytosol | 4.2.1.17, 4.2.1.74 | k141_50_10 | -
Acyl-CoA dehydrogenase (tetradecanoyl-CoA) | FAD + Tetradecanoyl-CoA (n-C14:0CoA) <=> FADH2 + Trans-Tetradec-2-enoyl-CoA | cytosol | 1.3.3.6, 1.3.8.7, 1.3.8.8, 1.3.8.9, 1.3.99.-, 1.3.99.3 | k141_43_90 | -
3-cis-2-trans-enoyl-CoA isomerase | Tetradecenoyl-CoA (n-C14:1CoA) <=> Trans-Tetradec-2-enoyl-CoA | cytosol | 5.3.3.8 | k141_50_10 | -
3-hydroxyacyl-CoA dehydratase (3-hydroxytetradecanoyl-CoA) | (S)-3-Hydroxytetradecanoyl-CoA <=> H2O + Trans-Tetradec-2-enoyl-CoA | cytosol | 4.2.1.17, 4.2.1.74 | k141_50_10 | -
Acyl-CoA dehydrogenase (hexadecanoyl-CoA) | FAD + Palmitoyl-CoA (n-C16:0CoA) <=> FADH2 + Trans-Hexadec-2-enoyl-CoA | cytosol | 1.3.3.6, 1.3.8.7, 1.3.8.8, 1.3.8.9, 1.3.99.-, 1.3.99.3 | k141_43_90 | -
3-cis-2-trans-enoyl-CoA isomerase | Hexadecenoyl-CoA (n-C16:1CoA) <=> Trans-Hexadec-2-enoyl-CoA | cytosol | 5.3.3.8 | k141_50_10 | -
3-hydroxyacyl-CoA dehydratase (3-hydroxyhexadecanoyl-CoA) | (S)-3-Hydroxyhexadecanoyl-CoA <=> H2O + Trans-Hexadec-2-enoyl-CoA | cytosol | 4.2.1.17, 4.2.1.74 | k141_50_10 | -
Acyl-CoA dehydrogenase (octadecanoyl-CoA) | FAD + Stearoyl-CoA (n-C18:0CoA) <=> FADH2 + Trans-Octadec-2-enoyl-CoA | cytosol | - | k141_43_90 | -
3-cis-2-trans-enoyl-CoA isomerase | Octadecenoyl-CoA (n-C18:1CoA) <=> Trans-Octadec-2-enoyl-CoA | cytosol | 5.3.3.8 | k141_50_10 | -
3-hydroxyacyl-CoA dehydratase (3-hydroxyoctadecanoyl-CoA) | (S)-3-Hydroxyoctadecanoyl-CoA <=> H2O + Trans-Octadec-2-enoyl-CoA | cytosol | 4.2.1.134, 4.2.1.17 | k141_50_10 | -
3-hydroxyacyl-CoA dehydratase (3-hydroxybutanoyl-CoA) | (S)-3-Hydroxybutanoyl-CoA <=> Crotonoyl-CoA + H2O | cytosol | 4.2.1.150, 4.2.1.17, 4.2.1.55 | k141_50_10 | -
Acyl-CoA dehydrogenase (butanoyl-CoA) | Crotonoyl-CoA + FADH2 => Butanoyl-CoA + FAD | cytosol | - | k141_43_88 or k141_43_89 or k141_43_90 | -
Acetyl-CoA C-acyltransferase (butanoyl-CoA) (r) | Acetyl-CoA + Butanoyl-CoA <=> 3-Oxohexanoyl-CoA + CoA | cytosol | 2.3.1.16, 2.3.1.9 | - | -
Acyl-CoA dehydrogenase (butanoyl-CoA) | Butanoyl-CoA + FAD => Crotonoyl-CoA + FADH2 | cytosol | 1.3.3.6, 1.3.8.1, 1.3.8.7, 1.3.99.-, 1.3.99.3 | k141_43_90 | -
3-hydroxyacyl-CoA dehydrogenase (acetoacetyl-CoA) | (S)-3-Hydroxybutanoyl-CoA + NAD+ => Acetoacetyl-CoA + H+ + NADH | cytosol | 1.1.1.35 | k141_95_54 | -
3-hydroxyacyl-CoA dehydrogenase (3-oxohexanoyl-CoA) | (S)-3-Hydroxyhexanoyl-CoA + NAD+ => 3-Oxohexanoyl-CoA + H+ + NADH | cytosol | 1.1.1.211, 1.1.1.35 | k141_95_54 | -
3-hydroxyacyl-CoA dehydrogenase (3-oxooctanoyl-CoA) | (S)-3-Hydroxyoctanoyl-CoA + NAD+ => 3-Oxooctanoyl-CoA + H+ + NADH | cytosol | 1.1.1.211, 1.1.1.35 | k141_95_54 | -
3-hydroxyacyl-CoA dehydrogenase (3-oxodecanoyl-CoA) | (S)-3-Hydroxydecanoyl-CoA + NAD+ => 3-Oxodecanoyl-CoA + H+ + NADH | cytosol | 1.1.1.211, 1.1.1.35 | k141_95_54 | -
3-hydroxyacyl-CoA dehydrogenase (3-oxododecanoyl-CoA) | (S)-3-Hydroxydodecanoyl-CoA + NAD+ => 3-Oxododecanoyl-CoA + H+ + NADH | cytosol | 1.1.1.211, 1.1.1.35 | k141_95_54 | -
3-hydroxyacyl-CoA dehydrogenase (3-oxotetradecanoyl-CoA) | (S)-3-Hydroxytetradecanoyl-CoA + NAD+ => 3-Oxotetradecanoyl-CoA + H+ + NADH | cytosol | 1.1.1.211, 1.1.1.35 | k141_95_54 | -
3-hydroxyacyl-CoA dehydrogenase (3-hydroxyacyl-CoA dehydrogenase (3-oxovaleryl-CoA)) | 3-Ocopentanoyl-CoA + H+ + NADH <=> 3-Hydroxypentoyl-CoA + NAD+ | cytosol | - | k141_95_54 | -
3-hydroxyacyl-CoA dehydratase (3-hydroxypentanoyl-CoA) | 3-Hydroxypentoyl-CoA <=> H2O + Pent-2-enoyl-CoA | cytosol | - | k141_50_10 | -
3-hydroxyacyl-CoA dehydrogenase (3-oxohexadecanoyl-CoA) | 3-Oxohexadecanoyl-CoA + H+ + NADH <=> (S)-3-Hydroxyhexadecanoyl-CoA + NAD+ | cytosol | 1.1.1.211, 1.1.1.35 | - | -
3-hydroxyacyl-CoA dehydrogenase (3-oxohexadecanoyl-CoA) | (S)-3-Hydroxyhexadecanoyl-CoA + NAD+ => 3-Oxohexadecanoyl-CoA + H+ + NADH | cytosol | 1.1.1.211, 1.1.1.35 | k141_95_54 | -
3-hydroxyacyl-CoA dehydrogenase (3-oxooctadecanoyl-CoA), peroxisomal | 3-Oxooctadecanoyl-CoA + H+ + NADH <=> (S)-3-Hydroxyoctadecanoyl-CoA + NAD+ | cytosol | 1.1.1.35 | - | -
3-hydroxyacyl-CoA dehydrogenase (3-oxooctadecanoyl-CoA) | (S)-3-Hydroxyoctadecanoyl-CoA + NAD+ => 3-Oxooctadecanoyl-CoA + H+ + NADH | cytosol | 1.1.1.35 | k141_50_10 | -